Pathway: Fatty acid metabolism - Acinetobacter baumannii ZW85-1
KEGG pathway abaz01212
Organism: Acinetobacter baumannii ZW85-1 (Prokaryotes > Bacteria > other Gammaproteobacteria > Acinetobacter)
The steps and any description are KEGG's general ones. This genome's genes are matched to them by orthology.
Class: Pathway map

## Fatty acid biosynthesis, elongation (module M00083, complete in this genome)
(1) Acetyl-[acyl-carrier protein] + Malonyl-[acyl-carrier protein] => Acetoacetyl-[acp]. Acetyl-[acyl-carrier protein] + Malonyl-[acyl-carrier protein] <=> Acetoacetyl-[acp] + CO2 + Acyl-carrier protein (R04355, EC 2.3.1.41). Catalysed by 3-oxoacyl-[acyl-carrier-protein] synthase I: P795_13455, P795_16805.
(2) Acetoacetyl-[acp] => (3R)-3-Hydroxybutanoyl-[acyl-carrier protein]. (3R)-3-Hydroxybutanoyl-[acyl-carrier protein] + NADP+ <=> Acetoacetyl-[acp] + NADPH + H+ (R04533, EC 1.1.1.100). Catalysed by 3-oxoacyl-[acyl-carrier protein] reductase: P795_10160, P795_13600, P795_6690, P795_7500.
(3) (3R)-3-Hydroxybutanoyl-[acyl-carrier protein] => But-2-enoyl-[acyl-carrier protein]. (3R)-3-Hydroxybutanoyl-[acyl-carrier protein] <=> But-2-enoyl-[acyl-carrier protein] + H2O (R04428, EC 4.2.1.59). Catalysed by 3-hydroxyacyl-[acyl-carrier-protein] dehydratase: P795_7030.
(4) But-2-enoyl-[acyl-carrier protein] => Butyryl-[acp]. Butyryl-[acp] + NAD+ <=> But-2-enoyl-[acyl-carrier protein] + NADH + H+ (R04429, EC 1.3.1.9). Catalysed by enoyl-[acyl-carrier protein] reductase I: P795_14720. Alternatively: Butyryl-[acp] + NADP+ <=> But-2-enoyl-[acyl-carrier protein] + NADPH + H+ (R04430, EC 1.3.1.10). Catalysed by enoyl-[acyl-carrier protein] reductase I: P795_14720.
(5) Butyryl-[acp] + Malonyl-[acyl-carrier protein] => 3-Oxohexanoyl-[acp]. Butyryl-[acp] + Malonyl-[acyl-carrier protein] <=> 3-Oxohexanoyl-[acp] + CO2 + Acyl-carrier protein (R04952, EC 2.3.1.41). Catalysed by 3-oxoacyl-[acyl-carrier-protein] synthase I: P795_13455, P795_16805.
(6) 3-Oxohexanoyl-[acp] => (3R)-3-Hydroxyhexanoyl-[acyl-carrier protein]. (3R)-3-Hydroxyhexanoyl-[acyl-carrier protein] + NADP+ <=> 3-Oxohexanoyl-[acp] + NADPH + H+ (R04953, EC 1.1.1.100). Catalysed by 3-oxoacyl-[acyl-carrier protein] reductase: P795_10160, P795_13600, P795_6690, P795_7500.
(7) (3R)-3-Hydroxyhexanoyl-[acyl-carrier protein] => trans-Hex-2-enoyl-[acp]. (3R)-3-Hydroxyhexanoyl-[acyl-carrier protein] <=> trans-Hex-2-enoyl-[acp] + H2O (R04954, EC 4.2.1.59). Catalysed by 3-hydroxyacyl-[acyl-carrier-protein] dehydratase: P795_7030.
(8) trans-Hex-2-enoyl-[acp] => Hexanoyl-[acp]. Hexanoyl-[acp] + NAD+ <=> trans-Hex-2-enoyl-[acp] + NADH + H+ (R04955, EC 1.3.1.9). Catalysed by enoyl-[acyl-carrier protein] reductase I: P795_14720. Alternatively: Hexanoyl-[acp] + NADP+ <=> trans-Hex-2-enoyl-[acp] + NADPH + H+ (R04956, EC 1.3.1.10). Catalysed by enoyl-[acyl-carrier protein] reductase I: P795_14720.
(9) Hexanoyl-[acp] + Malonyl-[acyl-carrier protein] => 3-Oxooctanoyl-[acp]. Hexanoyl-[acp] + Malonyl-[acyl-carrier protein] <=> 3-Oxooctanoyl-[acp] + CO2 + Acyl-carrier protein (R04957, EC 2.3.1.41). Catalysed by 3-oxoacyl-[acyl-carrier-protein] synthase I: P795_13455, P795_16805.
(10) 3-Oxooctanoyl-[acp] => (3R)-3-Hydroxyoctanoyl-[acyl-carrier protein]. (3R)-3-Hydroxyoctanoyl-[acyl-carrier protein] + NADP+ <=> 3-Oxooctanoyl-[acp] + NADPH + H+ (R04536, EC 1.1.1.100). Catalysed by 3-oxoacyl-[acyl-carrier protein] reductase: P795_10160, P795_13600, P795_6690, P795_7500.
(11) (3R)-3-Hydroxyoctanoyl-[acyl-carrier protein] => trans-Oct-2-enoyl-[acp]. (3R)-3-Hydroxyoctanoyl-[acyl-carrier protein] <=> trans-Oct-2-enoyl-[acp] + H2O (R04537, EC 4.2.1.59). Catalysed by 3-hydroxyacyl-[acyl-carrier-protein] dehydratase: P795_7030.
(12) trans-Oct-2-enoyl-[acp] => Octanoyl-[acp]. Octanoyl-[acp] + NAD+ <=> trans-Oct-2-enoyl-[acp] + NADH + H+ (R04958, EC 1.3.1.9). Catalysed by enoyl-[acyl-carrier protein] reductase I: P795_14720. Alternatively: Octanoyl-[acp] + NADP+ <=> trans-Oct-2-enoyl-[acp] + NADPH + H+ (R04959, EC 1.3.1.10). Catalysed by enoyl-[acyl-carrier protein] reductase I: P795_14720.
(13) Octanoyl-[acp] + Malonyl-[acyl-carrier protein] => 3-Oxodecanoyl-[acp]. Octanoyl-[acp] + Malonyl-[acyl-carrier protein] <=> 3-Oxodecanoyl-[acp] + CO2 + Acyl-carrier protein (R04960, EC 2.3.1.41). Catalysed by 3-oxoacyl-[acyl-carrier-protein] synthase I: P795_13455, P795_16805.
(14) 3-Oxodecanoyl-[acp] => (3R)-3-Hydroxydecanoyl-[acyl-carrier protein]. (3R)-3-Hydroxydecanoyl-[acyl-carrier protein] + NADP+ <=> 3-Oxodecanoyl-[acp] + NADPH (R04534, EC 1.1.1.100). Catalysed by 3-oxoacyl-[acyl-carrier protein] reductase: P795_10160, P795_13600, P795_6690, P795_7500.
(15) (3R)-3-Hydroxydecanoyl-[acyl-carrier protein] => trans-Dec-2-enoyl-[acp]. (3R)-3-Hydroxydecanoyl-[acyl-carrier protein] <=> trans-Dec-2-enoyl-[acp] + H2O (R04535, EC 4.2.1.59). Catalysed by 3-hydroxyacyl-[acyl-carrier-protein] dehydratase: P795_7030.
(16) trans-Dec-2-enoyl-[acp] => Decanoyl-[acp]. Decanoyl-[acp] + NAD+ <=> trans-Dec-2-enoyl-[acp] + NADH + H+ (R04961, EC 1.3.1.9). Catalysed by enoyl-[acyl-carrier protein] reductase I: P795_14720. Alternatively: Decanoyl-[acp] + NADP+ <=> trans-Dec-2-enoyl-[acp] + NADPH + H+ (R04962, EC 1.3.1.10). Catalysed by enoyl-[acyl-carrier protein] reductase I: P795_14720.
(17) Decanoyl-[acp] + Malonyl-[acyl-carrier protein] => 3-Oxododecanoyl-[acp]. Decanoyl-[acp] + Malonyl-[acyl-carrier protein] <=> 3-Oxododecanoyl-[acp] + CO2 + Acyl-carrier protein (R04963, EC 2.3.1.41). Catalysed by 3-oxoacyl-[acyl-carrier-protein] synthase I: P795_13455, P795_16805.
(18) 3-Oxododecanoyl-[acp] => (3R)-3-Hydroxydodecanoyl-[acyl-carrier protein]. (3R)-3-Hydroxydodecanoyl-[acyl-carrier protein] + NADP+ <=> 3-Oxododecanoyl-[acp] + NADPH + H+ (R04964, EC 1.1.1.100). Catalysed by 3-oxoacyl-[acyl-carrier protein] reductase: P795_10160, P795_13600, P795_6690, P795_7500.
(19) (3R)-3-Hydroxydodecanoyl-[acyl-carrier protein] => trans-Dodec-2-enoyl-[acp]. (3R)-3-Hydroxydodecanoyl-[acyl-carrier protein] <=> trans-Dodec-2-enoyl-[acp] + H2O (R04965, EC 4.2.1.59). Catalysed by 3-hydroxyacyl-[acyl-carrier-protein] dehydratase: P795_7030.
(20) trans-Dodec-2-enoyl-[acp] => Dodecanoyl-[acyl-carrier protein]. Dodecanoyl-[acyl-carrier protein] + NAD+ <=> trans-Dodec-2-enoyl-[acp] + NADH + H+ (R04724, EC 1.3.1.9). Catalysed by enoyl-[acyl-carrier protein] reductase I: P795_14720. Alternatively: Dodecanoyl-[acyl-carrier protein] + NADP+ <=> trans-Dodec-2-enoyl-[acp] + NADPH + H+ (R04725, EC 1.3.1.10). Catalysed by enoyl-[acyl-carrier protein] reductase I: P795_14720.
(21) Dodecanoyl-[acyl-carrier protein] + Malonyl-[acyl-carrier protein] => 3-Oxotetradecanoyl-[acp]. Dodecanoyl-[acyl-carrier protein] + Malonyl-[acyl-carrier protein] <=> 3-Oxotetradecanoyl-[acp] + CO2 + Acyl-carrier protein (R04726, EC 2.3.1.41). Catalysed by 3-oxoacyl-[acyl-carrier-protein] synthase I: P795_13455, P795_16805.
(22) 3-Oxotetradecanoyl-[acp] => (3R)-3-Hydroxytetradecanoyl-[acyl-carrier protein]. (3R)-3-Hydroxytetradecanoyl-[acyl-carrier protein] + NADP+ <=> 3-Oxotetradecanoyl-[acp] + NADPH + H+ (R04566, EC 1.1.1.100). Catalysed by 3-oxoacyl-[acyl-carrier protein] reductase: P795_10160, P795_13600, P795_6690, P795_7500.
(23) (3R)-3-Hydroxytetradecanoyl-[acyl-carrier protein] => trans-Tetradec-2-enoyl-[acp]. (3R)-3-Hydroxytetradecanoyl-[acyl-carrier protein] <=> trans-Tetradec-2-enoyl-[acp] + H2O (R04568, EC 4.2.1.59). Catalysed by 3-hydroxyacyl-[acyl-carrier-protein] dehydratase: P795_7030.
(24) trans-Tetradec-2-enoyl-[acp] => Tetradecanoyl-[acp]. Tetradecanoyl-[acp] + NAD+ <=> trans-Tetradec-2-enoyl-[acp] + NADH + H+ (R04966, EC 1.3.1.9). Catalysed by enoyl-[acyl-carrier protein] reductase I: P795_14720. Alternatively: Tetradecanoyl-[acp] + NADP+ <=> trans-Tetradec-2-enoyl-[acp] + NADPH + H+ (R04967, EC 1.3.1.10). Catalysed by enoyl-[acyl-carrier protein] reductase I: P795_14720.
(25) Tetradecanoyl-[acp] + Malonyl-[acyl-carrier protein] => 3-Oxohexadecanoyl-[acp]. Tetradecanoyl-[acp] + Malonyl-[acyl-carrier protein] <=> 3-Oxohexadecanoyl-[acp] + CO2 + Acyl-carrier protein (R04968, EC 2.3.1.41). Catalysed by 3-oxoacyl-[acyl-carrier-protein] synthase I: P795_13455, P795_16805.
(26) 3-Oxohexadecanoyl-[acp] => (3R)-3-Hydroxypalmitoyl-[acyl-carrier protein]. (3R)-3-Hydroxypalmitoyl-[acyl-carrier protein] + NADP+ <=> 3-Oxohexadecanoyl-[acp] + NADPH + H+ (R04543, EC 1.1.1.100). Catalysed by 3-oxoacyl-[acyl-carrier protein] reductase: P795_10160, P795_13600, P795_6690, P795_7500.
(27) (3R)-3-Hydroxypalmitoyl-[acyl-carrier protein] => trans-Hexadec-2-enoyl-[acp]. (3R)-3-Hydroxypalmitoyl-[acyl-carrier protein] <=> trans-Hexadec-2-enoyl-[acp] + H2O (R04544, EC 4.2.1.59). Catalysed by 3-hydroxyacyl-[acyl-carrier-protein] dehydratase: P795_7030.
(28) trans-Hexadec-2-enoyl-[acp] => Hexadecanoyl-[acp]. Hexadecanoyl-[acp] + NAD+ <=> trans-Hexadec-2-enoyl-[acp] + NADH + H+ (R04969, EC 1.3.1.9). Catalysed by enoyl-[acyl-carrier protein] reductase I: P795_14720. Alternatively: Hexadecanoyl-[acp] + NADP+ <=> trans-Hexadec-2-enoyl-[acp] + NADPH + H+ (R04970, EC 1.3.1.10). Catalysed by enoyl-[acyl-carrier protein] reductase I: P795_14720.

## beta-Oxidation (module M00087, complete in this genome)
(1) Palmitoyl-CoA => trans-Hexadec-2-enoyl-CoA. Palmitoyl-CoA + FAD <=> trans-Hexadec-2-enoyl-CoA + FADH2 (R01279, EC 1.3.8.7, 1.3.8.8, 1.3.99.-). Catalysed by acyl-CoA dehydrogenase: P795_11785, P795_2345, P795_7570, P795_9075; long-chain-acyl-CoA dehydrogenase: P795_2155, P795_5520; acyl-CoA dehydrogenase: P795_5240.
(2) trans-Hexadec-2-enoyl-CoA <=> (S)-3-Hydroxyhexadecanoyl-CoA. (S)-3-Hydroxyhexadecanoyl-CoA <=> trans-Hexadec-2-enoyl-CoA + H2O (R04738, EC 4.2.1.17). Catalysed by enoyl-CoA hydratase: P795_10430, P795_10680, P795_16620; 3-hydroxyacyl-CoA dehydrogenase / enoyl-CoA hydratase / 3-hydroxybutyryl-CoA epimerase: P795_2885; 3-hydroxyacyl-CoA dehydrogenase / enoyl-CoA hydratase / 3-hydroxybutyryl-CoA epimerase / enoyl-CoA isomerase: P795_15745.
(3) (S)-3-Hydroxyhexadecanoyl-CoA <=> 3-Oxopalmitoyl-CoA. (S)-3-Hydroxyhexadecanoyl-CoA + NAD+ <=> 3-Oxopalmitoyl-CoA + NADH + H+ (R04737, EC 1.1.1.35). Catalysed by 3-hydroxyacyl-CoA dehydrogenase / enoyl-CoA hydratase / 3-hydroxybutyryl-CoA epimerase: P795_2885; 3-hydroxyacyl-CoA dehydrogenase / enoyl-CoA hydratase / 3-hydroxybutyryl-CoA epimerase / enoyl-CoA isomerase: P795_15745.
(4) 3-Oxopalmitoyl-CoA <=> Tetradecanoyl-CoA + Acetyl-CoA. Tetradecanoyl-CoA + Acetyl-CoA <=> CoA + 3-Oxopalmitoyl-CoA (R03991, EC 2.3.1.16). Catalysed by acetyl-CoA acyltransferase: P795_15750.
(5) Tetradecanoyl-CoA => trans-Tetradec-2-enoyl-CoA. Tetradecanoyl-CoA + FAD <=> trans-Tetradec-2-enoyl-CoA + FADH2 (R03990, EC 1.3.8.7, 1.3.8.8, 1.3.99.-). Catalysed by acyl-CoA dehydrogenase: P795_11785, P795_2345, P795_7570, P795_9075; long-chain-acyl-CoA dehydrogenase: P795_2155, P795_5520; acyl-CoA dehydrogenase: P795_5240.
(6) trans-Tetradec-2-enoyl-CoA <=> (S)-3-Hydroxytetradecanoyl-CoA. (S)-3-Hydroxytetradecanoyl-CoA <=> trans-Tetradec-2-enoyl-CoA + H2O (R04740, EC 4.2.1.17). Catalysed by enoyl-CoA hydratase: P795_10430, P795_10680, P795_16620; 3-hydroxyacyl-CoA dehydrogenase / enoyl-CoA hydratase / 3-hydroxybutyryl-CoA epimerase: P795_2885; 3-hydroxyacyl-CoA dehydrogenase / enoyl-CoA hydratase / 3-hydroxybutyryl-CoA epimerase / enoyl-CoA isomerase: P795_15745.
(7) (S)-3-Hydroxytetradecanoyl-CoA <=> 3-Oxotetradecanoyl-CoA. (S)-3-Hydroxytetradecanoyl-CoA + NAD+ <=> 3-Oxotetradecanoyl-CoA + NADH (R04739, EC 1.1.1.35). Catalysed by 3-hydroxyacyl-CoA dehydrogenase / enoyl-CoA hydratase / 3-hydroxybutyryl-CoA epimerase: P795_2885; 3-hydroxyacyl-CoA dehydrogenase / enoyl-CoA hydratase / 3-hydroxybutyryl-CoA epimerase / enoyl-CoA isomerase: P795_15745.
(8) 3-Oxotetradecanoyl-CoA <=> Lauroyl-CoA + Acetyl-CoA. Lauroyl-CoA + Acetyl-CoA <=> CoA + 3-Oxotetradecanoyl-CoA (R03858, EC 2.3.1.16). Catalysed by acetyl-CoA acyltransferase: P795_15750.
(9) Lauroyl-CoA => 2-trans-Dodecenoyl-CoA. Lauroyl-CoA + FAD <=> 2-trans-Dodecenoyl-CoA + FADH2 (R03857, EC 1.3.8.7, 1.3.8.8, 1.3.99.-). Catalysed by acyl-CoA dehydrogenase: P795_11785, P795_2345, P795_7570, P795_9075; long-chain-acyl-CoA dehydrogenase: P795_2155, P795_5520; acyl-CoA dehydrogenase: P795_5240.
(10) 2-trans-Dodecenoyl-CoA <=> (S)-3-Hydroxydodecanoyl-CoA. (S)-3-Hydroxydodecanoyl-CoA <=> 2-trans-Dodecenoyl-CoA + H2O (R04170, EC 4.2.1.17). Catalysed by enoyl-CoA hydratase: P795_10430, P795_10680, P795_16620; 3-hydroxyacyl-CoA dehydrogenase / enoyl-CoA hydratase / 3-hydroxybutyryl-CoA epimerase: P795_2885; 3-hydroxyacyl-CoA dehydrogenase / enoyl-CoA hydratase / 3-hydroxybutyryl-CoA epimerase / enoyl-CoA isomerase: P795_15745.
(11) (S)-3-Hydroxydodecanoyl-CoA <=> 3-Oxododecanoyl-CoA. (S)-3-Hydroxydodecanoyl-CoA + NAD+ <=> 3-Oxododecanoyl-CoA + NADH + H+ (R04741, EC 1.1.1.35). Catalysed by 3-hydroxyacyl-CoA dehydrogenase / enoyl-CoA hydratase / 3-hydroxybutyryl-CoA epimerase: P795_2885; 3-hydroxyacyl-CoA dehydrogenase / enoyl-CoA hydratase / 3-hydroxybutyryl-CoA epimerase / enoyl-CoA isomerase: P795_15745.
(12) 3-Oxododecanoyl-CoA <=> Decanoyl-CoA + Acetyl-CoA. Decanoyl-CoA + Acetyl-CoA <=> CoA + 3-Oxododecanoyl-CoA (R04742, EC 2.3.1.16). Catalysed by acetyl-CoA acyltransferase: P795_15750.
(13) Decanoyl-CoA => trans-Dec-2-enoyl-CoA. Decanoyl-CoA + FAD <=> trans-Dec-2-enoyl-CoA + FADH2 (R04754, EC 1.3.8.7, 1.3.8.8, 1.3.99.-). Catalysed by acyl-CoA dehydrogenase: P795_11785, P795_2345, P795_7570, P795_9075; long-chain-acyl-CoA dehydrogenase: P795_2155, P795_5520; acyl-CoA dehydrogenase: P795_5240.
(14) trans-Dec-2-enoyl-CoA <=> (S)-Hydroxydecanoyl-CoA. (S)-Hydroxydecanoyl-CoA <=> trans-Dec-2-enoyl-CoA + H2O (R04744, EC 4.2.1.17). Catalysed by enoyl-CoA hydratase: P795_10430, P795_10680, P795_16620; 3-hydroxyacyl-CoA dehydrogenase / enoyl-CoA hydratase / 3-hydroxybutyryl-CoA epimerase: P795_2885; 3-hydroxyacyl-CoA dehydrogenase / enoyl-CoA hydratase / 3-hydroxybutyryl-CoA epimerase / enoyl-CoA isomerase: P795_15745.
(15) (S)-Hydroxydecanoyl-CoA <=> 3-Oxodecanoyl-CoA. Reaction R04743. No gene is listed for this step.
(16) 3-Oxodecanoyl-CoA <=> Octanoyl-CoA + Acetyl-CoA. Octanoyl-CoA + Acetyl-CoA <=> CoA + 3-Oxodecanoyl-CoA (R03778, EC 2.3.1.16). Catalysed by acetyl-CoA acyltransferase: P795_15750.
(17) Octanoyl-CoA => trans-Oct-2-enoyl-CoA. Octanoyl-CoA + FAD <=> trans-Oct-2-enoyl-CoA + FADH2 (R03777, EC 1.3.8.7, 1.3.8.8, 1.3.99.-). Catalysed by acyl-CoA dehydrogenase: P795_11785, P795_2345, P795_7570, P795_9075; long-chain-acyl-CoA dehydrogenase: P795_2155, P795_5520; acyl-CoA dehydrogenase: P795_5240.
(18) trans-Oct-2-enoyl-CoA <=> (S)-3-Hydroxyoctanoyl-CoA. (S)-3-Hydroxyoctanoyl-CoA <=> trans-Oct-2-enoyl-CoA + H2O (R04746, EC 4.2.1.17). Catalysed by enoyl-CoA hydratase: P795_10430, P795_10680, P795_16620; 3-hydroxyacyl-CoA dehydrogenase / enoyl-CoA hydratase / 3-hydroxybutyryl-CoA epimerase: P795_2885; 3-hydroxyacyl-CoA dehydrogenase / enoyl-CoA hydratase / 3-hydroxybutyryl-CoA epimerase / enoyl-CoA isomerase: P795_15745.
(19) (S)-3-Hydroxyoctanoyl-CoA <=> 3-Oxooctanoyl-CoA. (S)-3-Hydroxyoctanoyl-CoA + NAD+ <=> 3-Oxooctanoyl-CoA + NADH + H+ (R04745, EC 1.1.1.35). Catalysed by 3-hydroxyacyl-CoA dehydrogenase / enoyl-CoA hydratase / 3-hydroxybutyryl-CoA epimerase: P795_2885; 3-hydroxyacyl-CoA dehydrogenase / enoyl-CoA hydratase / 3-hydroxybutyryl-CoA epimerase / enoyl-CoA isomerase: P795_15745.
(20) 3-Oxooctanoyl-CoA <=> Hexanoyl-CoA + Acetyl-CoA. Hexanoyl-CoA + Acetyl-CoA <=> CoA + 3-Oxooctanoyl-CoA (R04747, EC 2.3.1.16). Catalysed by acetyl-CoA acyltransferase: P795_15750.
(21) Hexanoyl-CoA => trans-Hex-2-enoyl-CoA. Hexanoyl-CoA + FAD <=> trans-Hex-2-enoyl-CoA + FADH2 (R04751, EC 1.3.8.1, 1.3.8.7, 1.3.8.8, 1.3.99.-). Catalysed by butyryl-CoA dehydrogenase: P795_16625; acyl-CoA dehydrogenase: P795_11785, P795_2345, P795_7570, P795_9075; long-chain-acyl-CoA dehydrogenase: P795_2155, P795_5520; acyl-CoA dehydrogenase: P795_5240.
(22) trans-Hex-2-enoyl-CoA <=> (S)-Hydroxyhexanoyl-CoA. (S)-Hydroxyhexanoyl-CoA <=> trans-Hex-2-enoyl-CoA + H2O (R04749, EC 4.2.1.17). Catalysed by enoyl-CoA hydratase: P795_10430, P795_10680, P795_16620; 3-hydroxyacyl-CoA dehydrogenase / enoyl-CoA hydratase / 3-hydroxybutyryl-CoA epimerase: P795_2885; 3-hydroxyacyl-CoA dehydrogenase / enoyl-CoA hydratase / 3-hydroxybutyryl-CoA epimerase / enoyl-CoA isomerase: P795_15745.
(23) (S)-Hydroxyhexanoyl-CoA <=> 3-Oxohexanoyl-CoA. (S)-Hydroxyhexanoyl-CoA + NAD+ <=> 3-Oxohexanoyl-CoA + NADH + H+ (R04748, EC 1.1.1.35). Catalysed by 3-hydroxyacyl-CoA dehydrogenase / enoyl-CoA hydratase / 3-hydroxybutyryl-CoA epimerase: P795_2885; 3-hydroxyacyl-CoA dehydrogenase / enoyl-CoA hydratase / 3-hydroxybutyryl-CoA epimerase / enoyl-CoA isomerase: P795_15745.
(24) 3-Oxohexanoyl-CoA <=> Butanoyl-CoA + Acetyl-CoA. Acetyl-CoA + Butanoyl-CoA <=> CoA + 3-Oxohexanoyl-CoA (R01177, EC 2.3.1.16, 2.3.1.9). Catalysed by acetyl-CoA C-acetyltransferase: P795_2890, P795_2935, P795_6685, P795_8570; acetyl-CoA acyltransferase: P795_15750.
(25) Butanoyl-CoA <=> Crotonoyl-CoA. Butanoyl-CoA + FAD <=> FADH2 + Crotonoyl-CoA (R01175, EC 1.3.8.1, 1.3.8.7, 1.3.99.-). Catalysed by butyryl-CoA dehydrogenase: P795_16625; acyl-CoA dehydrogenase: P795_11785, P795_2345, P795_7570, P795_9075; acyl-CoA dehydrogenase: P795_5240.
(26) Crotonoyl-CoA <=> (S)-3-Hydroxybutanoyl-CoA. (S)-3-Hydroxybutanoyl-CoA <=> Crotonoyl-CoA + H2O (R03026, EC 4.2.1.17). Catalysed by enoyl-CoA hydratase: P795_10430, P795_10680, P795_16620; 3-hydroxyacyl-CoA dehydrogenase / enoyl-CoA hydratase / 3-hydroxybutyryl-CoA epimerase: P795_2885; 3-hydroxyacyl-CoA dehydrogenase / enoyl-CoA hydratase / 3-hydroxybutyryl-CoA epimerase / enoyl-CoA isomerase: P795_15745.
(27) (S)-3-Hydroxybutanoyl-CoA <=> Acetoacetyl-CoA. (S)-3-Hydroxybutanoyl-CoA + NAD+ <=> Acetoacetyl-CoA + NADH + H+ (R01975, EC 1.1.1.35). Catalysed by 3-hydroxyacyl-CoA dehydrogenase / enoyl-CoA hydratase / 3-hydroxybutyryl-CoA epimerase: P795_2885; 3-hydroxyacyl-CoA dehydrogenase / enoyl-CoA hydratase / 3-hydroxybutyryl-CoA epimerase / enoyl-CoA isomerase: P795_15745.
(28) Acetoacetyl-CoA <=> Acetyl-CoA. 2 Acetyl-CoA <=> CoA + Acetoacetyl-CoA (R00238, EC 2.3.1.16, 2.3.1.9). Catalysed by acetyl-CoA C-acetyltransferase: P795_2890, P795_2935, P795_6685, P795_8570; acetyl-CoA acyltransferase: P795_15750.

## Fatty acid biosynthesis, initiation (module M00082, partly present)
(1) Acetyl-CoA => Malonyl-CoA. ATP + Acetyl-CoA + HCO3- <=> ADP + Orthophosphate + Malonyl-CoA (R00742, EC 6.4.1.2). Catalysed by acetyl-CoA carboxylase, biotin carboxylase subunit: P795_6795; acetyl-CoA carboxylase carboxyl transferase subunit alpha: P795_14380; acetyl-CoA carboxylase carboxyl transferase subunit beta: P795_2815; acetyl-CoA carboxylase biotin carboxyl carrier protein: P795_6800; acetyl-CoA/propionyl-CoA/long-chain acyl-CoA carboxylase, biotin carboxylase, biotin carboxyl carrier protein: P795_11070.
(2) Malonyl-CoA => Malonyl-[acyl-carrier protein]. Malonyl-CoA + Acyl-carrier protein <=> CoA + Malonyl-[acyl-carrier protein] (R01626, EC 2.3.1.39). Catalysed by [acyl-carrier-protein] S-malonyltransferase: P795_13605.
(3) From the substrate of step 1: Acetyl-CoA => Acetyl-[acyl-carrier protein]. Reaction R01624. No gene is listed for this step.
(4) Acetyl-[acyl-carrier protein] + Malonyl-[acyl-carrier protein] => Acetoacetyl-[acp]. Reaction R04355 (P795_13455, P795_16805), as in step 1 of module M00083.

## Further reactions
* Hexadecanoic acid => Palmitoyl-CoA. ATP + Hexadecanoic acid + CoA <=> AMP + Palmitoyl-CoA + Diphosphate (R01280, EC 6.2.1.3). Catalysed by long-chain-fatty-acid---CoA ligase: P795_16205, P795_7815.
* Hexadecanoyl-[acp] => 3-Oxostearoyl-[acp]. Hexadecanoyl-[acp] + Malonyl-[acyl-carrier protein] <=> 3-Oxostearoyl-[acp] + Acyl-carrier protein + CO2 (R07762, EC 2.3.1.41). Catalysed by 3-oxoacyl-[acyl-carrier-protein] synthase I: P795_13455, P795_16805.
* 3-Oxostearoyl-[acp] => (3R)-3-Hydroxyoctadecanoyl-[acyl-carrier protein]. 3-Oxostearoyl-[acp] + NADPH + H+ <=> (3R)-3-Hydroxyoctadecanoyl-[acyl-carrier protein] + NADP+ (R07763, EC 1.1.1.100). Catalysed by 3-oxoacyl-[acyl-carrier protein] reductase: P795_10160, P795_13600, P795_6690, P795_7500.
* (3R)-3-Hydroxyoctadecanoyl-[acyl-carrier protein] => (2E)-Octadecenoyl-[acp]. (3R)-3-Hydroxyoctadecanoyl-[acyl-carrier protein] <=> (2E)-Octadecenoyl-[acp] + H2O (R07764, EC 2.3.1.-, 4.2.1.-). Catalysed by 3-hydroxyacyl-[acyl-carrier-protein] dehydratase: P795_7030.
* (2E)-Octadecenoyl-[acp] => Octadecanoyl-[acyl-carrier protein]. (2E)-Octadecenoyl-[acp] + NADH + H+ <=> Octadecanoyl-[acyl-carrier protein] + NAD+ (R07765, EC 1.3.1.9). Catalysed by enoyl-[acyl-carrier protein] reductase I: P795_14720.
* Links Stearoyl-CoA and Oleoyl-CoA. Stearoyl-CoA + 2 Ferrocytochrome b5 + Oxygen + 2 H+ <=> Oleoyl-CoA + 2 Ferricytochrome b5 + 2 H2O (R02222, EC 1.14.19.1). Catalysed by stearoyl-CoA desaturase (Delta-9 desaturase): P795_2755.
* Links Stearoyl-CoA and Oleoyl-CoA. Stearoyl-CoA + NADPH + H+ + Oxygen <=> Oleoyl-CoA + NADP+ + 2 H2O (R12048, EC 1.14.19.-). Catalysed by NADPH-dependent stearoyl-CoA 9-desaturase: P795_17030, P795_4665; stearoyl-CoA 9-desaturase NADPH oxidoreductase: P795_17035, P795_4660.

## Modules complete in this genome
* beta-Oxidation, acyl-CoA synthesis (M00086)
* Fatty acid biosynthesis, elongation (M00083)
* beta-Oxidation (M00087)
